Path2Models BMID000000141831: Tyrosine metabolism
Organism: Saccharophagus degradans (strain 2-40 / ATCC 43961 / DSM 17024)
11 reactions and 8 genes.
The model assigns no subsystems; reactions are grouped by the KEGG pathway of their KEGG reaction, so a group may be only a fragment of its pathway. Arrows are two-way because the pipeline did not curate directions.

1. Succinate-semialdehyde:NADP+ oxidoreductase, EC 1.2.1.16, 1.2.1.79
   2 H(+) + succinate(2-) + NADPH <-> 4-oxobutanoate + H2O + NADP(+)  (intracellular)
   Genes: SDE_RS08600 [Sde_1642] or SDE_RS10450 [Sde_1989] or SDE_RS11810 [Sde_2257] or MetaCyc_GI2M_2295_MONOMER

2. Succinate-semialdehyde:NAD+ oxidoreductase, EC 1.2.1.16, 1.2.1.24
   2 H(+) + NADH(2-) + succinate(2-) <-> 4-oxobutanoate + H2O + NAD(+)  (intracellular)
   Genes: SDE_RS08600 [Sde_1642] or SDE_RS10450 [Sde_1989] or SDE_RS11810 [Sde_2257]

3. 3,4-dihydroxyphenylethyleneglycol:NAD+ oxidoreductase, EC 1.1.1.1
   3,4-dihydroxyphenylethyleneglycol + NAD(+) <-> H(+) + NADH(2-) + 3,4-dihydroxymandelaldehyde  (intracellular)
   Genes: SDE_RS00270 [Sde_0052]

4. 4-[(1R)-2-Amino-1-hydroxyethyl]-1,2-benzenediol:oxygen oxidoreductase(deaminating)(flavin-containing), EC 1.4.3.4
   H(+) + H2O + dioxygen + noradrenaline <-> H(+) + NH4(+) + 3,4-dihydroxymandelaldehyde + hydrogen peroxide  (intracellular)
   Genes: MetaCyc_GI2M_2506_MONOMER

5. 4-[(1R)-1-Hydroxy-2-(methylamino)ethyl]-1,2-benzenediol:oxygen oxidoreductase(deaminating)(flavin-containing), EC 1.4.3.4
   H2O + R-adrenaline + dioxygen <-> 3,4-dihydroxymandelaldehyde + hydrogen peroxide + methylammonium  (intracellular)
   Genes: MetaCyc_GI2M_2506_MONOMER

6. L-Metanephrine:oxygen oxidoreductase (deaminating) (flavin-containing), EC 1.4.3.4
   H(+) + H2O + dioxygen + Metanephrine <-> H(+) + 3-methoxy-4-hydroxyphenylglycolaldehyde + hydrogen peroxide + methylammonium  (intracellular)
   Genes: MetaCyc_GI2M_2506_MONOMER

7. L-Normetanephrine:oxygen oxidoreductase (deaminating) (copper-containing), EC 1.4.3.4
   H2O + dioxygen + L-Normetanephrine <-> NH4(+) + 3-methoxy-4-hydroxyphenylglycolaldehyde + hydrogen peroxide  (intracellular)
   Genes: MetaCyc_GI2M_2506_MONOMER

8. L-Tyrosine:oxygen oxidoreductase (deaminating), EC 1.4.3.2
   H(+) + H2O + dioxygen + L-tyrosine zwitterion <-> H(+) + NH4(+) + 3-(4-hydroxyphenyl)pyruvate + hydrogen peroxide  (intracellular)
   Genes: SDE_RS05325 [Sde_1012] or SDE_RS06470 [Sde_1232]

9. L-tyrosine:2-oxoglutarate aminotransferase, EC 2.6.1.1, 2.6.1.5, 2.6.1.57, 2.6.1.9
   2-oxoglutarate + L-tyrosine zwitterion <-> 3-(4-hydroxyphenyl)pyruvate + L-glutamate  (intracellular)
   Genes: SDE_RS06470 [Sde_1232] or SDE_RS05325 [Sde_1012]

10. L-tyrosine:pyruvate aminotransferase, EC 2.6.1.58
   pyruvate + L-tyrosine zwitterion <-> 3-(4-hydroxyphenyl)pyruvate + L-alanine zwitterion  (intracellular)
   Genes: SDE_RS05325 [Sde_1012] or SDE_RS06470 [Sde_1232]

11. 4-(2-Aminoethyl)-1,2-benzenediol:oxygen oxidoreductase(deaminating)(flavin-containing), EC 1.4.3.21, 1.4.3.4, 1.4.3.6, 1.4.9.2
   H2O + dopamine + dioxygen <-> 3,4-dihydroxyphenylacetaldehyde + NH4(+) + hydrogen peroxide  (intracellular)
   Genes: MetaCyc_GI2M_2506_MONOMER

Genes: SDE_RS08600, SDE_RS10450, SDE_RS11810, MetaCyc_GI2M_2295_MONOMER, SDE_RS00270, SDE_RS06470, SDE_RS05325, MetaCyc_GI2M_2506_MONOMER